One subsystem of 1338.85 (emmamglass/PATHGENN), a genome-scale metabolic model of Streptococcus intermedius: 12 reactions and 15 genes.
The model file names no subsystems; reactions are grouped by the subsystem or pathway that their identifiers have in BiGG, VMH, KEGG or MetaCyc, so a group may be only a fragment of its pathway.
Identifiers like gtn:GTNG_2272 are KEGG genes, often of other species, which seem to stand in for this genome's matching genes.

- Ectoine + H2O <=> (2S)-2-acetamido-4-aminobutanoate in the cytosol. R09800 (EC 3.5.4.44), encoded by gtn:GTNG_2272.
- phosphoserine + H2O => Phosphate + L-Serine in the cytosol. L-O-Phosphoserine phosphohydrolase (EC 3.1.3.3), encoded by tki:TKV_c12640 or sie:SCIM_0996.
- L-Serine + Indoleglycerol phosphate <=> H2O + L-Tryptophan + Glyceraldehyde3-phosphate in the cytosol. Tryptophan Synthase (EC 4.2.1.20), encoded by abao:BEQ56_01150.
- L-Serine + Tetrahydrofolate <=> 5-10-Methylenetetrahydrofolate + H2O + Glycine in the cytosol. 5,10-Methylenetetrahydrofolate:glycine hydroxymethyltransferase (EC 2.1.2.1), encoded by spei:EHW89_04350.
- L-Serine => NH3 + Pyruvate in the cytosol. L-Serine Ammonia-Lyase (EC 4.2.1.13, 4.3.1.17, 4.3.1.19), encoded by sie:SCIM_1683 or sie:SCIM_1684.
- ATP + L-Homoserine => O-Phospho-L-homoserine + ADP + H+ in the cytosol. ATP:L-homoserine O-phosphotransferase (EC 2.7.1.39), encoded by sie:SCIM_0944.
- H2O + O-Phospho-L-homoserine => L-Threonine + Phosphate in the cytosol. O-Phospho-L-homoserine phospho-lyase (adding water) (EC 4.2.3.1, 4.2.99.2), encoded by sie:SCIM_0085.
- Creatine + H2O => Urea + Sarcosine in the cytosol. Creatine amidinohydrolase (EC 3.5.3.3), encoded by rxy:Rxyl_0461 or apm:HIMB5_00002710.
- ATP + L-Aspartate <=> ADP + 4-Phospho-L-aspartate in the cytosol. Aspartate Kinase (EC 2.7.2.4), encoded by siu:SII_1431.
- 4-Phospho-L-aspartate + NADPH + H+ <=> L-Aspartate4-semialdehyde + NADP + Phosphate in the cytosol. Aspartate-Semialdehyde Dehydrogenase (EC 1.2.1.11), encoded by sie:SCIM_0972 or kci:CKCE_0405.
- NAD + L-Homoserine <=> NADH + H+ + L-Aspartate4-semialdehyde in the cytosol. Homoserine Dehydrogenase (EC 1.1.1.3), encoded by siu:SII_0699.
- NADP + L-Homoserine <=> NADPH + H+ + L-Aspartate4-semialdehyde in the cytosol. Homoserine Dehydrogenase (EC 1.1.1.3), encoded by siu:SII_0699.

Subsystem: Glycine, serine and threonine metabolism